JX_bin_33_pep (JianfengLiu1/Biohydrogen_GEMs_iMeta): Fructose and mannose metabolism
Organism: an organism or community that the file does not name
4 reactions and 3 genes.
The model file names no subsystems; reactions are grouped by the subsystem or pathway that their identifiers have in BiGG, VMH, KEGG or MetaCyc, so a group may be only a fragment of its pathway.

1. CD6P
   CTP + D-Fructose 6-phosphate → CDP + D-Fructose 1,6-bisphosphate + H+  (cytosol)
   Genes: JX_bin_33_GM000310

2. D Fructose 1 phosphate D glyceraldehyde 3 phosphate lyase, EC 4.1.2.13
   D-Fructose 1-phosphate ⇌ Dihydroxyacetone phosphate + D-Glyceraldehyde  (cytosol)
   Genes: JX_bin_33_GM000866 or JX_bin_33_GM001088
   Rhea 30851, 30852; KEGG R02568; MetaNetX MNXR99460

3. ID6P
   D-Fructose 6-phosphate + ITP → D-Fructose 1,6-bisphosphate + H+ + IDP  (cytosol)
   Genes: JX_bin_33_GM000310

4. UTP:D-fructose-6-phosphate 1-phosphotransferase EC:2.7.1.11
   D-Fructose 6-phosphate + UTP → D-Fructose 1,6-bisphosphate + H+ + UDP  (cytosol)
   Genes: JX_bin_33_GM000310
   MetaNetX MNXR105312